Pantothenate and CoA biosynthesis in Bifidobacteriaceae bacterium VN002
Subsystem of 2026097.4 (emmamglass/bacterialvaginosis_interactions), a genome-scale metabolic model of Bifidobacteriaceae bacterium VN002. It holds 9 reactions and 6 genes.
The model file names no subsystems; reactions are grouped by the subsystem or pathway that their identifiers have in BiGG, VMH, KEGG or MetaCyc, so a group may be only a fragment of its pathway.
The model names genes by KEGG entries, such as gvg:HMPREF0421_21225. These are probably homologs, not this organism's own genes.

reaction | equation | compartment | EC | gene rule | PMID
rxn06023_c: CoA:apo-[acyl-carrier-protein] pantetheinephosphotransferase | apo-ACP + CoA ⇌ Adenosine 3-5-bisphosphate + ACP | cytosol | 2.7.8.-, 2.7.8.7 | gvg:HMPREF0421_21225 | -
rxn02128_c: ATP:pantothenate 4'-phosphotransferase | Pantetheine + ATP ⇌ Phosphopantetheine + ADP + H+ | cytosol | 2.7.1.33, 2.7.1.34 | gvh:HMPREF9231_0649 | -
rxn32643_c: Pantetheine-Phosphate Adenylyltransferase | ATP + Phosphopantetheine → Dephospho-CoA + PPi | cytosol | 2.7.7.3 | gvh:HMPREF9231_0402 | -
rxn33067_c: Dephospho-Coa Kinase | ATP + Dephospho-CoA → ADP + CoA + H+ | cytosol | 2.7.1.24 | gvh:HMPREF9231_0594 | -
rxn03047_c: ATP:pantothenate 4'-phosphotransferase | N-Pantothenoylcysteine + ATP ⇌ (R)-4'-Phosphopantothenoyl-L-cysteine + ADP + H+ | cytosol | 2.7.1.33 | gvh:HMPREF9231_0649 | -
rxn37906_c: (R)-Pantoate:NADP+ 2-oxidoreductase | Pantoate + NADP ⇌ 2-Dehydropantoate + NADPH + H+ | cytosol | 1.1.1.169 | gvg:HMPREF0421_20203 | -
rxn33164_c: Acetolactate Synthase | 2 Pyruvate + H+ → ALCTT + CO2 | cytosol | 2.2.1.6 | gvg:HMPREF0421_20896 | -
rxn02130_c: (R)-pantetheine amidohydrolase | H2O + Pantetheine ⇌ PAN + Cysteamine | cytosol | 3.5.1.92 | - | -
rxn12510_c: ATP:pantothenate 4'-phosphotransferase | PAN + ATP ⇌ 4-phosphopantothenate + ADP + H+ | cytosol | 2.7.1.33 | gvh:HMPREF9231_0649 | -